Glycine and Serine Metabolism in Methanothrix soehngenii
Subsystem of Methanosaeta_concilii_constrained_20141020.1_ADP_reaction_Biomass_ATP - Copy (SystemsBioinformatics/pub-data), a genome-scale metabolic model of Methanothrix soehngenii. It holds 3 reactions and 3 genes.
The model file names no subsystems; reactions are grouped by the subsystem or pathway that their identifiers have in BiGG, VMH, KEGG or MetaCyc, so a group may be only a fragment of its pathway.

1. phosphoglycerate dehydrogenase, EC 1.1.1.95
   Nicotinamide adenine dinucleotide + 3-Phospho-D-glycerate -> H+ + Nicotinamide adenine dinucleotide - reduced + 3-Phosphohydroxypyruvate  (cytosol)
   Genes: SA1545

2. (S)-alpha-hydroxyglutarate dehydrogenase, EC 1.1.1.272, 1.1.1.399, 1.1.1.
   (S)-2-Hydroxyglutarate + Nicotinamide adenine dinucleotide <-> 2-Oxoglutarate + H+ + Nicotinamide adenine dinucleotide - reduced  (cytosol)
   Genes: Mbar_A0309

3. phosphoserine phosphatase (L-serine), EC 3.1.3.3
   H2O + O-Phospho-L-serine -> L-Serine + Phosphate  (cytosol)
   Genes: HP0652